One subsystem of 29391.22 (emmamglass/PATHGENN), a genome-scale metabolic model of Gemella morbillorum: 4 reactions and 4 genes.
The model file names no subsystems; reactions are grouped by the subsystem or pathway that their identifiers have in BiGG, VMH, KEGG or MetaCyc, so a group may be only a fragment of its pathway.
Gene identifiers with a prefix, such as ppic:PhaeoP14_02332, appear to be sequence matches in KEGG and can belong to other species.

reaction | equation | compartment | EC | gene rule | PMID
Nad+ Oxidoreductase | NAD + Formate => NADH + CO2 | cytosol | 1.17.1.9, 1.2.1.2 | ppic:PhaeoP14_02332 | -
Glycolaldehyde Dehydrogenase | H2O + NAD + Glycolaldehyde => NADH + 2 H+ + Glycolate | cytosol | 1.2.1.21 | gmo:NCTC11323_01480 | -
(2S)-ethylmalonyl-CoA epimerase | Ethylmalonyl-CoA <=> (2R)-ethylmalonyl-CoA | cytosol | 5.1.99.1 | rba:RB3774 | -
Aminomethyltransferase | NAD + Glycine + Tetrahydrofolate <=> NADH + CO2 + NH3 + 5-10-Methylenetetrahydrofolate | cytosol | 1.4.4.2, 1.8.1.4, 2.1.2.10 | gmo:NCTC11323_01401 | -

Genes: ppic:PhaeoP14_02332, gmo:NCTC11323_01480, rba:RB3774, gmo:NCTC11323_01401

Subsystem: Glyoxylate and dicarboxylate metabolism